De Novo Triacylglycerol Biosynthesis TG(20:4(5Z,8Z,11Z,14Z)/22:6(4Z,7Z,10Z,13Z,16Z,19Z)/22:4(7Z,10Z,13Z,16Z)) (SMP0024967, PW025842)

Organism: Homo sapiens
Category: Metabolic

Summary:
A triglyceride (TG, triacylglycerol, TAG, or triacylglyceride) is an ester derived from glycerol and three fatty acids. Triglycerides are the main constituents of body fat in humans and other animals, as well as vegetable fat. They are also present in the blood to enable the bidirectional transference of adipose fat and blood glucose from the liver, and are a major component of human skin oils. (Wikipedia) De novo biosynthesis of triglycerides is also known as the phosphatidic acid pathway, and it is mainly associated with the liver and adipose tissue. All membrane-localized enzymes are coloured dark green in the image. First, dihydroxyacetone phosphate (or glycerone phosphate) from glycolysis is used by the cytosolic enzyme glycerol-3-phosphate dehydrogenase [NAD(+)] to synthesize sn-glycerol 3-phosphate. Second, the mitochondrial outer membrane enzyme glycerol-3-phosphate acyltransferase esterifies an acyl-group to the sn-1 position of sn-glycerol 3-phosphate to form 1-acyl-sn-glycerol 3-phosphate (lysophosphatidic acid or LPA). The next three steps are localized to the endoplasmic reticulum membrane. The enzyme 1-acyl-sn-glycerol-3-phosphate acyltransferase converts LPA into phosphatidic acid (1,2-diacyl-sn-glycerol 3-phosphate) by esterifying an acyl-group to the sn-2 position of the glycerol backbone. Next, magnesium-dependent phosphatidate phosphatase catalyzes the conversion of phosphatidic acid into diacylglycerol. Last, the enzyme diacylglycerol O-acyltransferase synthesizes triacylglycerol from diacylglycerol and a fatty acyl-CoA.

Reactions:
1. NADH + Dihydroxyacetone phosphate + Hydrogen Ion => NAD + Glycerol 3-phosphate; catalysed by Glycerol-3-phosphate dehydrogenase [NAD(+)], cytoplasmic (GPD1)
2. Arachidonyl-CoA + Glycerol 3-phosphate => Coenzyme A + LPA(20:4(5Z,8Z,11Z,14Z)/0:0); catalysed by Glycerol-3-phosphate acyltransferase 1, mitochondrial (GPAM)
3. Docosahexaenoyl-CoA + LPA(20:4(5Z,8Z,11Z,14Z)/0:0) => Coenzyme A + PA(20:4(5Z,8Z,11Z,14Z)/22:6(4Z,7Z,10Z,13Z,16Z,19Z)); catalysed by 1-acyl-sn-glycerol-3-phosphate acyltransferase alpha (AGPAT1)
4. Water + PA(20:4(5Z,8Z,11Z,14Z)/22:6(4Z,7Z,10Z,13Z,16Z,19Z)) => DG(20:4(5Z,8Z,11Z,14Z)/22:6(4Z,7Z,10Z,13Z,16Z,19Z)/0:0) + Phosphate; catalysed by Phosphatidate phosphatase LPIN1 (LPIN1)
5. DG(20:4(5Z,8Z,11Z,14Z)/22:6(4Z,7Z,10Z,13Z,16Z,19Z)/0:0) + Adrenoyl-CoA => Coenzyme A + TG(20:4(5Z,8Z,11Z,14Z)/22:6(4Z,7Z,10Z,13Z,16Z,19Z)/22:4(7Z,10Z,13Z,16Z)); catalysed by Diacylglycerol O-acyltransferase 1 (DGAT1)

Linked pathways:
Glycolysis via Dihydroxyacetone phosphate

Proteins:
Glycerol-3-phosphate acyltransferase 1, mitochondrial (GPAM, Q9HCL2); Glycerol-3-phosphate dehydrogenase [NAD(+)], cytoplasmic (GPD1, P21695); 1-acyl-sn-glycerol-3-phosphate acyltransferase alpha (AGPAT1, Q99943); Diacylglycerol O-acyltransferase 1 (DGAT1, O75907); Phosphatidate phosphatase LPIN1 (LPIN1, Q14693)

Metabolites:
Adrenoyl-CoA; Arachidonyl-CoA; Coenzyme A; DG(20:4(5Z,8Z,11Z,14Z)/22:6(4Z,7Z,10Z,13Z,16Z,19Z)/0:0); Dihydroxyacetone phosphate; Docosahexaenoyl-CoA; Glycerol 3-phosphate; Hydrogen Ion; LPA(20:4(5Z,8Z,11Z,14Z)/0:0); NAD; NADH; PA(20:4(5Z,8Z,11Z,14Z)/22:6(4Z,7Z,10Z,13Z,16Z,19Z)); Phosphate; TG(20:4(5Z,8Z,11Z,14Z)/22:6(4Z,7Z,10Z,13Z,16Z,19Z)/22:4(7Z,10Z,13Z,16Z)); Water

References:
PMID 18238778, PMID 21873652, PMID 16214399, PMID 8944226, PMID 24549054, PMID 7772607, PMID 14702039, PMID 17974005